Lactobacillus ultunensis DSM 16047 (Tjmoutinho/Lactobacillus): Pentose phosphate pathway
Organism: Lactobacillus ultunensis DSM 16047
15 reactions and 15 genes.
The model file names no subsystems; reactions are grouped by the subsystem or pathway that their identifiers have in BiGG, VMH, KEGG or MetaCyc, so a group may be only a fragment of its pathway.

1. ATP:D-ribose 5-phosphotransferase (rxn00772_c), EC 2.7.1.15
   ATP + D-Ribose ⇌ ADP + H+ + ribose-5-phosphate  (cytosol)
   Genes: 525365_._3_._peg_._633

2. ATP:D-ribose-5-phosphate diphosphotransferase (rxn00770_c), EC 2.7.6.1
   ATP + ribose-5-phosphate ⇌ AMP + H+ + PRPP  (cytosol)
   Genes: 525365_._3_._peg_._1677 or 525365_._3_._peg_._1980

3. D-Ribose 1,5-phosphomutase (rxn00778_c), EC 5.4.2.2, 5.4.2.7
   Ribose 1-phosphate ⇌ ribose-5-phosphate  (cytosol)
   Genes: 525365_._3_._peg_._821

4. ATP:2-dehydro-3-deoxy-D-gluconate 6-phosphotransferase (rxn01123_c), EC 2.7.1.178, 2.7.1.45
   ATP + 2-keto-3-deoxygluconate ⇌ ADP + H+ + 2-Keto-3-deoxy-6-phosphogluconate  (cytosol)
   Genes: 525365_._3_._peg_._811

5. ATP:(R)-glycerate 2-phosphotransferase (rxn08647_c), EC 2.7.1.-, 2.7.1.165, 2.7.1.31
   ATP + Glycerate ⇌ ADP + H+ + 2-Phospho-D-glycerate  (cytosol)
   Genes: 525365_._3_._peg_._311

6. 2-deoxy-D-ribose-5-phosphate acetaldehyde-lyase (D-glyceraldehyde-3-phosphate-forming) (rxn00784_c), EC 4.1.2.4
   deoxyribose-5-phosphate ⇌ Acetaldehyde + Glyceraldehyde3-phosphate  (cytosol)
   Genes: 525365_._3_._peg_._1845

7. sedoheptulose-7-phosphate:D-glyceraldehyde-3-phosphate glyceronetransferase (rxn01333_c), EC 2.2.1.2
   Glyceraldehyde3-phosphate + Sedoheptulose7-phosphate ⇌ D-fructose-6-phosphate + D-Erythrose4-phosphate  (cytosol)
   Genes: 525365_._3_._peg_._647

8. Deoxyribokinase (rxn01987_c), EC 2.7.1.15
   ADP + H+ + deoxyribose-5-phosphate ⇌ ATP + Thyminose  (cytosol)
   Genes: 525365_._3_._peg_._633

9. ATP:D-Gluconate 6-phosphotransferase (rxn01275_c), EC 2.7.1.12
   ATP + GLCN ⇌ ADP + H+ + 6-Phospho-D-gluconate  (cytosol)
   Genes: 525365_._3_._peg_._1808 or 525365_._3_._peg_._1808

10. 6-Phospho-D-gluconate:NADP+ 2-oxidoreductase (decarboxylating) (rxn01115_c), EC 1.1.1.351, 1.1.1.44
   NADP + 6-Phospho-D-gluconate → NADPH + CO2 + D-Ribulose5-phosphate  (cytosol)
   Genes: 525365_._3_._peg_._1092

11. D-Ribulose-5-phosphate 3-epimerase (rxn01116_c), EC 5.1.3.1
   D-Ribulose5-phosphate ⇌ D-Xylulose5-phosphate  (cytosol)
   Genes: 525365_._3_._peg_._101 or 525365_._3_._peg_._970

12. D-Xylulose 5-phosphate D-glyceraldehyde-3-phosphate-lyase (adding phosphate; acetyl-phosphate-forming) (rxn01187_c), EC 4.1.2.22, 4.1.2.9
   Phosphate + D-Xylulose5-phosphate → H2O + Glyceraldehyde3-phosphate + Acetylphosphate  (cytosol)
   Genes: 525365_._3_._peg_._660

13. D-ribose-5-phosphate aldose-ketose-isomerase (rxn00777_c), EC 5.3.1.6
   D-Ribulose5-phosphate → ribose-5-phosphate  (cytosol)

14. beta-D-Glucose-6-phosphate:NADP+ 1-oxoreductase (rxn01975_c), EC 1.1.1.49
   NADP + beta-D-Glucose 6-phosphate ⇌ NADPH + H+ + 6-phospho-D-glucono-1-5-lactone  (cytosol)
   Genes: 525365_._3_._peg_._1885

15. 6-Phospho-D-glucono-1,5-lactone lactonohydrolase (rxn01476_c), EC 3.1.1.31
   H2O + 6-phospho-D-glucono-1-5-lactone → H+ + 6-Phospho-D-gluconate  (cytosol)
   Genes: 525365_._3_._peg_._707